# Biosynthesis of secondary metabolites - Limihaloglobus sulfuriphilus (part 2 of 2)
KEGG pathway pbas01110
Organism: Limihaloglobus sulfuriphilus (Prokaryotes > Bacteria > Planctomycetota > Limihaloglobus)
Derived from the reference map by orthology, which does not show that the pathway is active here.
Only part of this genome's gene assignments is listed here.

## Further reactions
* L-Arogenate <=> L-Phenylalanine. L-Arogenate <=> L-Phenylalanine + H2O + CO2 (R00691, EC 4.2.1.51). Catalysed by chorismate mutase / prephenate dehydratase: pheA.
* trans,trans-Farnesyl diphosphate <=> di-trans,poly-cis-Undecaprenyl diphosphate. trans,trans-Farnesyl diphosphate + 8 Isopentenyl diphosphate <=> di-trans,poly-cis-Undecaprenyl diphosphate + 8 Diphosphate (R06447, EC 2.5.1.31). Catalysed by undecaprenyl diphosphate synthase: uppS (SMSP2_00267).
* trans,trans-Farnesyl diphosphate <=> all-trans-Octaprenyl diphosphate. trans,trans-Farnesyl diphosphate + 5 Isopentenyl diphosphate <=> all-trans-Octaprenyl diphosphate + 5 Diphosphate (R09248, EC 2.5.1.90). Catalysed by octaprenyl-diphosphate synthase: ispB (SMSP2_02750).
* Acyl-carrier protein + Malonyl-CoA <=> Malonyl-[acyl-carrier protein]. Malonyl-CoA + Acyl-carrier protein <=> CoA + Malonyl-[acyl-carrier protein] (R01626, EC 2.3.1.39). Catalysed by [acyl-carrier-protein] S-malonyltransferase: fabD (SMSP2_02190).
* Acetyl-CoA <=> Malonyl-CoA. ATP + Acetyl-CoA + HCO3- <=> ADP + Orthophosphate + Malonyl-CoA (R00742, EC 6.4.1.2). Catalysed by acetyl-CoA carboxylase, biotin carboxylase subunit: accC (SMSP2_02363); acetyl-CoA carboxylase carboxyl transferase subunit alpha: accA (SMSP2_02802); acetyl-CoA carboxylase carboxyl transferase subunit beta: accD (SMSP2_02036); acetyl-CoA carboxylase biotin carboxyl carrier protein: accB (SMSP2_02364).
* cis-beta-D-Glucosyl-2-hydroxycinnamate <=> cis-2-Hydroxycinnamate. cis-beta-D-Glucosyl-2-hydroxycinnamate + H2O <=> cis-2-Hydroxycinnamate + D-Glucose (R04998, EC 3.2.1.21). Catalysed by beta-glucosidase: bglA_2 (SMSP2_00745), bglA_3 (SMSP2_01863).
* Malonyl-CoA <=> Dodecanoyl-[acyl-carrier protein]. Malonyl-CoA + Acetyl-CoA <=> Dodecanoyl-[acyl-carrier protein] (R11671). Catalysed by 3-oxoacyl-[acyl-carrier protein] reductase: fabG_1 (SMSP2_01325), fabG_2 (SMSP2_02189); [acyl-carrier-protein] S-malonyltransferase: fabD.
* L-Aspartate <=> Oxaloacetate. L-Aspartate + 2-Oxoglutarate <=> Oxaloacetate + L-Glutamate (R00355, EC 2.6.1.1). Catalysed by aspartate aminotransferase: SMSP2_01148, patA.
* Pyruvate <=> Acetyl-CoA. Pyruvate + CoA + NAD+ <=> Acetyl-CoA + CO2 + NADH + H+ (R00209, EC 1.2.1.104). Catalysed by pyruvate dehydrogenase E1 component subunit alpha: acoA_1 (SMSP2_00113); pyruvate dehydrogenase E1 component subunit beta: bfmBAB (SMSP2_00114); dihydrolipoyl dehydrogenase: lpd, SMSP2_02974; pyruvate dehydrogenase E2 component (dihydrolipoyllysine-residue acetyltransferase): pdhC (SMSP2_00115), odhB (SMSP2_02971).
* Pyruvate <=> Acetyl-CoA. 2 Reduced ferredoxin + Acetyl-CoA + CO2 + 2 H+ <=> 2 Oxidized ferredoxin + Pyruvate + CoA (R01196, EC 1.2.7.1). Catalysed by pyruvate-ferredoxin/flavodoxin oxidoreductase: nifJ (SMSP2_02702).
* Oxaloacetate <=> Phosphoenolpyruvate. GTP + Oxaloacetate <=> GDP + Phosphoenolpyruvate + CO2 (R00431, EC 4.1.1.32). Catalysed by phosphoenolpyruvate carboxykinase (GTP): pckG (SMSP2_00814).
* Oxaloacetate <=> Phosphoenolpyruvate. ITP + Oxaloacetate <=> IDP + Phosphoenolpyruvate + CO2 (R00726, EC 4.1.1.32). Catalysed by phosphoenolpyruvate carboxykinase (GTP): pckG.
* L-Tyrosine <=> 3-(4-Hydroxyphenyl)pyruvate. L-Tyrosine + 2-Oxoglutarate <=> 3-(4-Hydroxyphenyl)pyruvate + L-Glutamate (R00734, EC 2.6.1.1, 2.6.1.9). Catalysed by aspartate aminotransferase: SMSP2_01148, patA; histidinol-phosphate aminotransferase: hisC.
* Dimethylallyl diphosphate <=> tRNA containing 6-isopentenyladenosine. Dimethylallyl diphosphate + tRNA adenine <=> Diphosphate + tRNA containing 6-isopentenyladenosine (R01122, EC 2.5.1.75). Catalysed by tRNA dimethylallyltransferase: miaA (SMSP2_00565).
* Dimethylallyl diphosphate <=> 1-Hydroxy-2-methyl-2-butenyl 4-diphosphate. Dimethylallyl diphosphate + 2 Oxidized ferredoxin + H2O <=> 1-Hydroxy-2-methyl-2-butenyl 4-diphosphate + 2 Reduced ferredoxin + 2 H+ (R08210, EC 1.17.7.4). Catalysed by 4-hydroxy-3-methylbut-2-en-1-yl diphosphate reductase: ispH.
* Menaquinone <=> Menaquinol. Menaquinone + H+ + NADH <=> Menaquinol + NAD+ (R02964, EC 1.6.5.2). Catalysed by NAD(P)H dehydrogenase (quinone): fldA (SMSP2_00534).
* Phylloquinol <=> Phylloquinone. Phylloquinone + NADH + H+ <=> Phylloquinol + NAD+ (R03816, EC 1.6.5.2). Catalysed by NAD(P)H dehydrogenase (quinone): fldA.
* L-Valine <=> 3-Methyl-2-oxobutanoic acid. L-Valine + Pyruvate <=> 3-Methyl-2-oxobutanoic acid + L-Alanine (R01215, EC 2.6.1.66). Catalysed by alanine-synthesizing transaminase: alaA (SMSP2_00622).
* 2-Oxoglutarate <=> Succinyl-CoA. 2-Oxoglutarate + CoA + NAD+ <=> Succinyl-CoA + CO2 + NADH + H+ (R08549, EC 1.2.1.105). Catalysed by dihydrolipoyl dehydrogenase: lpd, SMSP2_02974.
* L-Glutamate <=> 2-Oxoglutarate. 2 L-Glutamate + NADP+ <=> L-Glutamine + 2-Oxoglutarate + NADPH + H+ (R00114, EC 1.4.1.13). Catalysed by glutamate synthase (NADPH) large chain: gltB_1 (SMSP2_02648); glutamate synthase (NADPH) small chain: gltD_2 (SMSP2_01695), gltB_2 (SMSP2_02649).
* L-Glutamate <=> L-Glutamyl 5-phosphate. ATP + L-Glutamate <=> ADP + L-Glutamyl 5-phosphate (R00239, EC 2.7.2.11). Catalysed by glutamate 5-kinase: proB (SMSP2_00213).
* L-Glutamate <=> N-Acetyl-L-glutamate. Acetyl-CoA + L-Glutamate <=> CoA + N-Acetyl-L-glutamate (R00259, EC 2.3.1.1). Catalysed by amino-acid N-acetyltransferase: argA (SMSP2_02029); glutamate N-acetyltransferase / amino-acid N-acetyltransferase: argJ (SMSP2_00044).
* N-Acetyl-L-glutamate <=> N-Acetyl-L-glutamate 5-phosphate. ATP + N-Acetyl-L-glutamate <=> ADP + N-Acetyl-L-glutamate 5-phosphate (R02649, EC 2.7.2.8). Catalysed by acetylglutamate kinase: argB (SMSP2_00685).
* Uroporphyrinogen I <=> Coproporphyrinogen I. Uroporphyrinogen I <=> Coproporphyrinogen I + 4 CO2 (R04972, EC 4.1.1.37). Catalysed by uroporphyrinogen decarboxylase: SMSP2_00137, SMSP2_00232, SMSP2_00253, SMSP2_00431, hemE, SMSP2_00684, SMSP2_00824, SMSP2_00829, SMSP2_00832, SMSP2_01326, SMSP2_01469, SMSP2_01472, SMSP2_01475, SMSP2_01491, SMSP2_01506, SMSP2_01716, SMSP2_02004, SMSP2_02066, SMSP2_02212, SMSP2_02355, SMSP2_02539.
* 3-Phospho-D-glycerate <=> 3-Phosphonooxypyruvate. 3-Phospho-D-glycerate + NAD+ <=> 3-Phosphonooxypyruvate + NADH + H+ (R01513, EC 1.1.1.95). Catalysed by D-3-phosphoglycerate dehydrogenase / 2-oxoglutarate reductase: serA_1 (SMSP2_00427), serA_2 (SMSP2_02524).
* L-Homocysteine <=> L-Methionine. 5-Methyltetrahydrofolate + L-Homocysteine <=> Tetrahydrofolate + L-Methionine (R00946, EC 2.1.1.13). Catalysed by 5-methyltetrahydrofolate--homocysteine methyltransferase: yitJ_1 (SMSP2_00197); methionine synthase / methylenetetrahydrofolate reductase (NADH): yitJ_3 (SMSP2_02903).
* 2-(2'-Methylthio)ethylmalic acid <=> 3-(2'-Methylthio)ethylmalic acid (R08620, EC 4.2.1.170). Catalysed by 3-isopropylmalate/(R)-2-methylmalate dehydratase large subunit: dmdA_2.
* 2-Oxo-5-methylthiopentanoic acid <=> Homomethionine. 2-Oxo-5-methylthiopentanoic acid + L-Amino acid <=> Homomethionine + 2-Oxo acid (R08622, EC 2.6.1.-). Catalysed by branched-chain amino acid aminotransferase: ilvE_1, ilvE_2.
* 2-Phospho-D-glycerate <=> Phosphoenolpyruvate. 2-Phospho-D-glycerate <=> Phosphoenolpyruvate + H2O (R00658, EC 4.2.1.11). Catalysed by enolase 1/2/3: eno (SMSP2_02611).
* 2-Phospho-D-glycerate <=> 3-Phospho-D-glycerate (R01518, EC 5.4.2.12). Catalysed by 2,3-bisphosphoglycerate-independent phosphoglycerate mutase: gpmI (SMSP2_01256); 2,3-bisphosphoglycerate-independent phosphoglycerate mutase: SMSP2_01670.
* Ammonia <=> L-Glutamine. L-Glutamine + H2O <=> L-Glutamate + Ammonia (R00256, EC 3.5.1.2, 6.3.5.5). Catalysed by carbamoyl-phosphate synthase large subunit: carB_1, carB_2, lysX; carbamoyl-phosphate synthase small subunit: carA; phosphoribosylformylglycinamidine synthase subunit PurQ / glutaminase: purL_1 (SMSP2_01243).
* L-Proline <=> (S)-1-Pyrroline-5-carboxylate. L-Proline + NAD+ <=> (S)-1-Pyrroline-5-carboxylate + NADH + H+ (R01248, EC 1.5.1.2). Catalysed by pyrroline-5-carboxylate reductase: proC (SMSP2_01181).
* L-Proline <=> (S)-1-Pyrroline-5-carboxylate. L-Proline + NADP+ <=> (S)-1-Pyrroline-5-carboxylate + NADPH + H+ (R01251, EC 1.5.1.2). Catalysed by pyrroline-5-carboxylate reductase: proC.
* CDP-diacylglycerol <=> Phosphatidylserine. CDP-diacylglycerol + L-Serine <=> CMP + Phosphatidylserine (R01800, EC 2.7.8.8). Catalysed by CDP-diacylglycerol---serine O-phosphatidyltransferase: SMSP2_01630.
* Phosphatidylserine <=> Phosphatidylethanolamine. Phosphatidylserine <=> Phosphatidylethanolamine + CO2 (R02055, EC 4.1.1.65). Catalysed by phosphatidylserine decarboxylase: SMSP2_01631.
* Phosphatidate <=> CDP-diacylglycerol. CTP + Phosphatidate <=> Diphosphate + CDP-diacylglycerol (R01799, EC 2.7.7.41). Catalysed by phosphatidate cytidylyltransferase: cdsA (SMSP2_00111).
* Phosphatidate <=> 1-Acyl-sn-glycerol 3-phosphate. Phosphatidate + CoA <=> 1-Acyl-sn-glycerol 3-phosphate + Acyl-CoA (R02241, EC 2.3.1.51). Catalysed by 1-acyl-sn-glycerol-3-phosphate acyltransferase: plsC (SMSP2_00478).
* ADP <=> ATP. ATP + NDP <=> ADP + Nucleoside triphosphate (R00331, EC 2.7.4.6). Catalysed by nucleoside-diphosphate kinase: ndk (SMSP2_02841).
* L-Glutamate 5-semialdehyde <=> L-Glutamyl 5-phosphate. L-Glutamate 5-semialdehyde + Orthophosphate + NADP+ <=> L-Glutamyl 5-phosphate + NADPH + H+ (R03313, EC 1.2.1.41). Catalysed by glutamate-5-semialdehyde dehydrogenase: proA (SMSP2_00212).
* N-Acetyl-L-glutamate 5-semialdehyde <=> N-Acetyl-L-glutamate 5-phosphate. N-Acetyl-L-glutamate 5-semialdehyde + Orthophosphate + NADP+ <=> N-Acetyl-L-glutamate 5-phosphate + NADPH + H+ (R03443, EC 1.2.1.38). Catalysed by N-acetyl-gamma-glutamyl-phosphate reductase: argC (SMSP2_01842).
* sn-Glycerol 3-phosphate <=> Glycerone phosphate. sn-Glycerol 3-phosphate + NAD+ <=> Glycerone phosphate + NADH + H+ (R00842, EC 1.1.1.94). Catalysed by glycerol-3-phosphate dehydrogenase (NAD(P)+): gpsA (SMSP2_02043).
* sn-Glycerol 3-phosphate <=> Glycerone phosphate. sn-Glycerol 3-phosphate + NADP+ <=> Glycerone phosphate + NADPH + H+ (R00844, EC 1.1.1.94). Catalysed by glycerol-3-phosphate dehydrogenase (NAD(P)+): gpsA.
* sn-Glycerol 3-phosphate <=> 1-Acyl-sn-glycerol 3-phosphate. Acyl phosphate + sn-Glycerol 3-phosphate <=> 1-Acyl-sn-glycerol 3-phosphate + Orthophosphate (R12241, EC 2.3.1.275). Catalysed by acyl phosphate:glycerol-3-phosphate acyltransferase: plsY (SMSP2_01693).
* D-Ribulose 5-phosphate <=> D-Xylulose 5-phosphate (R01529, EC 5.1.3.1). Catalysed by ribulose-phosphate 3-epimerase: rpe (SMSP2_01637).
* 2-Polyprenyl-6-methoxy-1,4-benzoquinone <=> 2-Polyprenyl-3-methyl-6-methoxy-1,4-benzoquinone. 2-Polyprenyl-6-methoxy-1,4-benzoquinone + S-Adenosyl-L-methionine <=> 2-Polyprenyl-3-methyl-6-methoxy-1,4-benzoquinone + S-Adenosyl-L-homocysteine (R08774). Catalysed by demethylmenaquinone methyltransferase / 2-methoxy-6-polyprenyl-1,4-benzoquinol methylase: ubiE_1.
* D-Fructose 6-phosphate <=> D-Fructose 1,6-bisphosphate. ATP + D-Fructose 6-phosphate <=> ADP + D-Fructose 1,6-bisphosphate (R00756, EC 2.7.1.11). Catalysed by 6-phosphofructokinase 1: pfp_1 (SMSP2_00302); ATP-dependent phosphofructokinase / diphosphate-dependent phosphofructokinase: pfp_2 (SMSP2_00337), pfp_3 (SMSP2_01429).
* D-Fructose 1,6-bisphosphate <=> Glycerone phosphate + D-Glyceraldehyde 3-phosphate (R01068, EC 4.1.2.13). Catalysed by fructose-bisphosphate aldolase, class II: fda (SMSP2_00629); fructose-bisphosphate aldolase, class I: fbaB (SMSP2_01727).
* D-Glyceraldehyde 3-phosphate <=> Glycerone phosphate (R01015, EC 5.3.1.1). Catalysed by triosephosphate isomerase (TIM): tpiA (SMSP2_00497).
* D-Glyceraldehyde 3-phosphate <=> 3-Phospho-D-glyceroyl phosphate. D-Glyceraldehyde 3-phosphate + Orthophosphate + NAD+ <=> 3-Phospho-D-glyceroyl phosphate + NADH + H+ (R01061, EC 1.2.1.12). Catalysed by glyceraldehyde 3-phosphate dehydrogenase (phosphorylating): gap (SMSP2_02906).
* D-Glyceraldehyde 3-phosphate + D-Fructose 6-phosphate <=> D-Erythrose 4-phosphate + D-Xylulose 5-phosphate. D-Fructose 6-phosphate + D-Glyceraldehyde 3-phosphate <=> D-Erythrose 4-phosphate + D-Xylulose 5-phosphate (R01067, EC 2.2.1.1). Catalysed by transketolase: tktA (SMSP2_02922).
* D-Glyceraldehyde 3-phosphate + Sedoheptulose 7-phosphate <=> D-Xylulose 5-phosphate + D-Ribose 5-phosphate. Sedoheptulose 7-phosphate + D-Glyceraldehyde 3-phosphate <=> D-Ribose 5-phosphate + D-Xylulose 5-phosphate (R01641, EC 2.2.1.1). Catalysed by transketolase: tktA.
* D-Ribose 5-phosphate <=> 5-Phospho-alpha-D-ribose 1-diphosphate. ATP + D-Ribose 5-phosphate <=> AMP + 5-Phospho-alpha-D-ribose 1-diphosphate (R01049, EC 2.7.6.1). Catalysed by ribose-phosphate pyrophosphokinase: prs (SMSP2_00434).
* D-Ribose 5-phosphate <=> D-Ribulose 5-phosphate (R01056, EC 5.3.1.6). Catalysed by ribose 5-phosphate isomerase B: ywlF_1 (SMSP2_00808), ywlF_2 (SMSP2_01665), rpiB (SMSP2_02183).
* D-Fructose 6-phosphate <=> D-Fructose 1,6-bisphosphate. Diphosphate + D-Fructose 6-phosphate <=> Orthophosphate + D-Fructose 1,6-bisphosphate (R00764, EC 2.7.1.90). Catalysed by ATP-dependent phosphofructokinase / diphosphate-dependent phosphofructokinase: pfp_2, pfp_3.
* 2-Oxoadipate <=> Glutaryl-CoA. 2-Oxoadipate + CoA + NAD+ <=> Glutaryl-CoA + CO2 + NADH + H+ (R01933, EC 1.2.1.-). Catalysed by dihydrolipoyl dehydrogenase: lpd, SMSP2_02974.
* Deacetylcephalosporin C <=> Cephalosporin C. Cephalosporin C + H2O <=> Deacetylcephalosporin C + Acetate (R03062, EC 3.1.1.41). Catalysed by cephalosporin-C deacetylase: axeA (SMSP2_02919).
* Indole <=> L-Tryptophan. L-Serine + Indole <=> L-Tryptophan + H2O (R00674, EC 4.2.1.20). Catalysed by tryptophan synthase alpha chain: trpA; tryptophan synthase beta chain: trpB_1; tryptophan synthase beta chain: trpB_2.
* L-Arginine <=> Agmatine. L-Arginine <=> Agmatine + CO2 (R00566, EC 4.1.1.19). Catalysed by arginine decarboxylase: SMSP2_01841.
* Agmatine <=> Putrescine. Agmatine + H2O <=> Putrescine + Urea (R01157, EC 3.5.3.11). Catalysed by agmatinase: speB_4 (SMSP2_02853).
* Agmatine <=> N1-[(S)-3-amino-3-carboxypropyl]agmatine. N1-[(S)-3-amino-3-carboxypropyl]agmatine + NADP+ + H2O <=> Agmatine + L-Aspartate 4-semialdehyde + NADPH + H+ (R13291, EC 1.5.1.55). Catalysed by carboxyaminopropylagmatine dehydrogenase: SMSP2_00206.
* N1-[(S)-3-amino-3-carboxypropyl]agmatine <=> N1-(3-Aminopropyl)agmatine. N1-[(S)-3-amino-3-carboxypropyl]agmatine <=> N1-(3-Aminopropyl)agmatine + CO2 (R13284, EC 4.1.1.127). Catalysed by carboxyaminopropylagmatine decarboxylase: nspC (SMSP2_00205).
* N1-(3-Aminopropyl)agmatine <=> Spermidine. N1-(3-Aminopropyl)agmatine + H2O <=> Spermidine + Urea (R10347, EC 3.5.3.24). Catalysed by N1-aminopropylagmatine ureohydrolase: speB_4.
* Isocitrate <=> Oxalosuccinate. Isocitrate + NADP+ <=> Oxalosuccinate + NADPH + H+ (R01899, EC 1.1.1.42). Catalysed by isocitrate dehydrogenase: icd (SMSP2_02581).
* Oxalosuccinate <=> 2-Oxoglutarate. Oxalosuccinate <=> 2-Oxoglutarate + CO2 (R00268, EC 1.1.1.42). Catalysed by isocitrate dehydrogenase: icd.
* (S)-Malate <=> Fumarate. (S)-Malate <=> Fumarate + H2O (R01082, EC 4.2.1.2). Catalysed by fumarate hydratase subunit alpha: ttdA (SMSP2_00807); fumarate hydratase subunit beta: fumA (SMSP2_00451).
* alpha-D-Glucose 6-phosphate <=> beta-D-Glucose 6-phosphate (R02739, EC 5.3.1.9). Catalysed by glucose-6-phosphate isomerase: pgi_1 (SMSP2_01907), pgi_2 (SMSP2_02299).
* beta-D-Glucose 6-phosphate <=> D-Glucono-1,5-lactone 6-phosphate. beta-D-Glucose 6-phosphate + NADP+ <=> D-Glucono-1,5-lactone 6-phosphate + NADPH + H+ (R02736, EC 1.1.1.363, 1.1.1.49). Catalysed by glucose-6-phosphate 1-dehydrogenase: zwf (SMSP2_00634).
* D-Glucono-1,5-lactone 6-phosphate <=> 6-Phospho-D-gluconate. D-Glucono-1,5-lactone 6-phosphate + H2O <=> 6-Phospho-D-gluconate (R02035, EC 3.1.1.31). Catalysed by 6-phosphogluconolactonase: pgl (SMSP2_02368).
* 6-Phospho-D-gluconate <=> D-Ribulose 5-phosphate. 6-Phospho-D-gluconate + NADP+ <=> D-Ribulose 5-phosphate + CO2 + NADPH + H+ (R01528, EC 1.1.1.44). Catalysed by 6-phosphogluconate dehydrogenase: gndA (SMSP2_02679).
* 6-Phospho-D-gluconate <=> D-Ribulose 5-phosphate. 6-Phospho-D-gluconate + NAD+ <=> D-Ribulose 5-phosphate + CO2 + NADH + H+ (R10221, EC 1.1.1.343). Catalysed by 6-phosphogluconate dehydrogenase: gndA.
* beta-D-Glucose 6-phosphate <=> D-Glucono-1,5-lactone 6-phosphate. beta-D-Glucose 6-phosphate + NAD+ <=> D-Glucono-1,5-lactone 6-phosphate + NADH + H+ (R10907, EC 1.1.1.363). Catalysed by glucose-6-phosphate 1-dehydrogenase: zwf.
* alpha-D-Glucose 6-phosphate <=> beta-D-Fructose 6-phosphate (R02740, EC 5.3.1.9). Catalysed by glucose-6-phosphate isomerase: pgi_1, pgi_2.
* alpha-D-Glucose 6-phosphate <=> D-Fructose 6-phosphate (R13199, EC 5.3.1.9). Catalysed by glucose-6-phosphate isomerase: pgi_1, pgi_2.
* D-Glucose 6-phosphate <=> D-Glucose. ATP + D-Glucose <=> ADP + D-Glucose 6-phosphate (R00299, EC 2.7.1.2). Catalysed by glucokinase: glk (SMSP2_02807); glucokinase: glcK (SMSP2_00336).
* D-Glucose 6-phosphate <=> D-Fructose 6-phosphate (R00771, EC 5.3.1.9). Catalysed by glucose-6-phosphate isomerase: pgi_1, pgi_2.
* 1D-myo-Inositol 3-phosphate <=> myo-Inositol. 1D-myo-Inositol 3-phosphate + H2O <=> myo-Inositol + Orthophosphate (R01187, EC 3.1.3.25). Catalysed by myo-inositol-1(or 4)-monophosphatase: suhB_1 (SMSP2_00731), suhB_2 (SMSP2_02566).
* L-Homoserine <=> O-Succinyl-L-homoserine. Succinyl-CoA + L-Homoserine <=> CoA + O-Succinyl-L-homoserine (R01777, EC 2.3.1.46). Catalysed by homoserine O-acetyltransferase/O-succinyltransferase: metX (SMSP2_01647).
* Aminofructose 6-phosphate <=> Iminoerythrose 4-phosphate. Aminofructose 6-phosphate + D-Ribose 5-phosphate <=> Iminoerythrose 4-phosphate + Sedoheptulose 7-phosphate (R06590, EC 2.2.1.1). Catalysed by transketolase: tktA.
* AMP <=> ADP. ATP + AMP <=> 2 ADP (R00127, EC 2.7.4.3). Catalysed by adenylate kinase: adk (SMSP2_02415).
* IMP <=> 1-(5'-Phosphoribosyl)-5-formamido-4-imidazolecarboxamide. IMP + H2O <=> 1-(5'-Phosphoribosyl)-5-formamido-4-imidazolecarboxamide (R01127, EC 3.5.4.10). Catalysed by phosphoribosylaminoimidazolecarboxamide formyltransferase / IMP cyclohydrolase: purH (SMSP2_01043).
* IMP <=> Xanthosine 5'-phosphate. IMP + NAD+ + H2O <=> Xanthosine 5'-phosphate + NADH + H+ (R01130, EC 1.1.1.205). Catalysed by IMP dehydrogenase: guaB (SMSP2_00599).
* Xanthosine 5'-phosphate <=> Xanthosine. Xanthosine 5'-phosphate + H2O <=> Xanthosine + Orthophosphate (R02719, EC 3.1.3.5). Catalysed by 5'/3'-nucleotidase: surE (SMSP2_02263).
* N-Acetylornithine <=> L-Ornithine. N-Acetylornithine + H2O <=> Acetate + L-Ornithine (R00669, EC 3.5.1.16). Catalysed by acetylornithine deacetylase: argE (SMSP2_02022).
* Ethanol <=> Acetaldehyde. Ethanol + NADP+ <=> Acetaldehyde + NADPH + H+ (R00746, EC 1.1.1.2). Catalysed by alcohol dehydrogenase (NADP+): dkgA (SMSP2_00412).
* 5-Phosphoribosylamine <=> 5-Phospho-alpha-D-ribose 1-diphosphate. 5-Phosphoribosylamine + Diphosphate + L-Glutamate <=> L-Glutamine + 5-Phospho-alpha-D-ribose 1-diphosphate + H2O (R01072, EC 2.4.2.14). Catalysed by amidophosphoribosyltransferase: purF (SMSP2_02795).
* L-Leucine <=> 4-Methyl-2-oxopentanoate. L-Leucine + 2-Oxoglutarate <=> 4-Methyl-2-oxopentanoate + L-Glutamate (R01090, EC 2.6.1.42). Catalysed by branched-chain amino acid aminotransferase: ilvE_1, ilvE_2.
* alpha-D-Glucose <=> beta-D-Glucose (R01602, EC 5.1.3.3). Catalysed by aldose 1-epimerase: mro (SMSP2_01004).
* beta-D-Glucose <=> beta-D-Glucose 6-phosphate. ATP + beta-D-Glucose <=> ADP + beta-D-Glucose 6-phosphate (R01600, EC 2.7.1.2). Catalysed by glucokinase: glk; glucokinase: glcK.
* Apo-[acyl-carrier protein] <=> Acyl-carrier protein. CoA + Apo-[acyl-carrier protein] <=> Adenosine 3',5'-bisphosphate + Acyl-carrier protein (R01625, EC 2.7.8.7). Catalysed by holo-[acyl-carrier protein] synthase: acpS (SMSP2_02791).
* alpha-D-Glucose <=> alpha-D-Glucose 6-phosphate. ATP + alpha-D-Glucose <=> ADP + alpha-D-Glucose 6-phosphate (R01786, EC 2.7.1.2). Catalysed by glucokinase: glk; glucokinase: glcK.
* N-Acetylornithine <=> N-Acetyl-L-glutamate 5-semialdehyde. N-Acetylornithine + 2-Oxoglutarate <=> N-Acetyl-L-glutamate 5-semialdehyde + L-Glutamate (R02283, EC 2.6.1.11). Catalysed by acetylornithine/N-succinyldiaminopimelate aminotransferase: argD (SMSP2_00686).
* Prunasin <=> Mandelonitrile. Prunasin + H2O <=> Mandelonitrile + D-Glucose (R02558, EC 3.2.1.21). Catalysed by beta-glucosidase: bglA_2, bglA_3.
* Prunasin <=> Amygdalin. Prunasin + D-Glucose <=> Amygdalin + H2O (R02985, EC 3.2.1.21). Catalysed by beta-glucosidase: bglA_2, bglA_3.
* 5-Phosphoribosylamine <=> 5'-Phosphoribosylglycinamide. ATP + 5-Phosphoribosylamine + Glycine <=> ADP + Orthophosphate + 5'-Phosphoribosylglycinamide (R04144, EC 6.3.4.13). Catalysed by phosphoribosylamine---glycine ligase: purD (SMSP2_00925).
* 5'-Phosphoribosylglycinamide <=> 5'-Phosphoribosyl-N-formylglycinamide. 10-Formyltetrahydrofolate + 5'-Phosphoribosylglycinamide <=> Tetrahydrofolate + 5'-Phosphoribosyl-N-formylglycinamide (R04325, EC 2.1.2.2). Catalysed by phosphoribosylglycinamide formyltransferase 1: purN (SMSP2_01186).
* 5'-Phosphoribosyl-N-formylglycinamide <=> 2-(Formamido)-N1-(5'-phosphoribosyl)acetamidine. ATP + 5'-Phosphoribosyl-N-formylglycinamide + L-Glutamine + H2O <=> ADP + Orthophosphate + 2-(Formamido)-N1-(5'-phosphoribosyl)acetamidine + L-Glutamate (R04463, EC 6.3.5.3). Catalysed by phosphoribosylformylglycinamidine synthase subunit PurQ / glutaminase: purL_1; phosphoribosylformylglycinamidine synthase subunit PurSL: purL_2 (SMSP2_01244).
* 2-(Formamido)-N1-(5'-phosphoribosyl)acetamidine <=> Aminoimidazole ribotide. ATP + 2-(Formamido)-N1-(5'-phosphoribosyl)acetamidine <=> ADP + Orthophosphate + Aminoimidazole ribotide (R04208, EC 6.3.3.1). Catalysed by phosphoribosylformylglycinamidine cyclo-ligase: purM (SMSP2_02794).
* 5-Carboxyamino-1-(5-phospho-D-ribosyl)imidazole <=> 1-(5-Phospho-D-ribosyl)-5-amino-4-imidazolecarboxylate (R07405, EC 5.4.99.18). Catalysed by 5-(carboxyamino)imidazole ribonucleotide mutase: purE (SMSP2_02736).
* 1-(5-Phospho-D-ribosyl)-5-amino-4-imidazolecarboxylate <=> 1-(5'-Phosphoribosyl)-5-amino-4-(N-succinocarboxamide)-imidazole. ATP + 1-(5-Phospho-D-ribosyl)-5-amino-4-imidazolecarboxylate + L-Aspartate <=> ADP + Orthophosphate + 1-(5'-Phosphoribosyl)-5-amino-4-(N-succinocarboxamide)-imidazole (R04591, EC 6.3.2.6). Catalysed by phosphoribosylaminoimidazole-succinocarboxamide synthase: purC (SMSP2_01568).
* 1-(5'-Phosphoribosyl)-5-amino-4-(N-succinocarboxamide)-imidazole <=> 1-(5'-Phosphoribosyl)-5-amino-4-imidazolecarboxamide. 1-(5'-Phosphoribosyl)-5-amino-4-(N-succinocarboxamide)-imidazole <=> Fumarate + 1-(5'-Phosphoribosyl)-5-amino-4-imidazolecarboxamide (R04559, EC 4.3.2.2). Catalysed by adenylosuccinate lyase: purB (SMSP2_00532).
* 1-(5'-Phosphoribosyl)-5-amino-4-imidazolecarboxamide <=> 1-(5'-Phosphoribosyl)-5-formamido-4-imidazolecarboxamide. 10-Formyltetrahydrofolate + 1-(5'-Phosphoribosyl)-5-amino-4-imidazolecarboxamide <=> Tetrahydrofolate + 1-(5'-Phosphoribosyl)-5-formamido-4-imidazolecarboxamide (R04560, EC 2.1.2.3). Catalysed by phosphoribosylaminoimidazolecarboxamide formyltransferase / IMP cyclohydrolase: purH.
* 2-Octaprenyl-6-methoxy-1,4-benzoquinone <=> 2-Octaprenyl-3-methyl-6-methoxy-1,4-benzoquinone. 2-Octaprenyl-6-methoxy-1,4-benzoquinone + S-Adenosyl-L-methionine <=> 2-Octaprenyl-3-methyl-6-methoxy-1,4-benzoquinone + S-Adenosyl-L-homocysteine (R04990). Catalysed by demethylmenaquinone methyltransferase / 2-methoxy-6-polyprenyl-1,4-benzoquinol methylase: ubiE_1.
* Sucrose <=> D-Fructose. Sucrose + H2O <=> D-Fructose + D-Glucose (R00801, EC 3.2.1.20). Catalysed by alpha-glucosidase: yicI_1 (SMSP2_01679), SMSP2_02868.
* UDP-glucose <=> alpha,alpha'-Trehalose 6-phosphate. UDP-glucose + alpha-D-Glucose 6-phosphate <=> UDP + alpha,alpha'-Trehalose 6-phosphate (R02737, EC 2.4.1.15). Catalysed by trehalose 6-phosphate synthase/phosphatase: otsA (SMSP2_00649).
* alpha,alpha'-Trehalose 6-phosphate <=> alpha,alpha-Trehalose. alpha,alpha'-Trehalose 6-phosphate + H2O <=> alpha,alpha-Trehalose + Orthophosphate (R02778, EC 3.1.3.12). Catalysed by trehalose 6-phosphate synthase/phosphatase: otsA.
* (S)-3-Methyl-2-oxopentanoic acid + Enzyme N6-(lipoyl)lysine <=> [Dihydrolipoyllysine-residue (2-methylpropanoyl)transferase] S-(2-methylbutanoyl)dihydrolipoyllysine + CO2 (R04225, EC 1.2.4.4). Catalysed by 2-oxoisovalerate dehydrogenase E1 component: acoA_2 (SMSP2_02972).
* Enzyme N6-(dihydrolipoyl)lysine + NAD+ <=> Enzyme N6-(lipoyl)lysine + NADH + H+ (R07618, EC 1.8.1.4). Catalysed by dihydrolipoyl dehydrogenase: lpd, SMSP2_02974.

## Other genes on the map
* ppdK (SMSP2_00749): Pyruvate, phosphate dikinase [K01006; EC 2.7.9.1]
* plsX (SMSP2_02192): Phosphate acyltransferase [K03621; EC 2.3.1.274]

## Modules complete in this genome
* Lysine biosynthesis, DAP aminotransferase pathway, aspartate => lysine (M00527)
* Valine/isoleucine biosynthesis, pyruvate => valine / 2-oxobutanoate => isoleucine (M00019)
* Cysteine biosynthesis, serine => cysteine (M00021)
* Shikimate pathway, phosphoenolpyruvate + erythrose-4P => chorismate (M00022)
* Tryptophan biosynthesis, chorismate => tryptophan (M00023)
* Riboflavin biosynthesis, plants and bacteria, GTP => riboflavin/FMN/FAD (M00125)
* Histidine biosynthesis, PRPP => histidine (M00026)
* Leucine biosynthesis, 2-oxoisovalerate => 2-oxoisocaproate (M00432)

## Related pathways
* Glycolysis / Gluconeogenesis; Citrate cycle (TCA cycle); Pentose phosphate pathway; Ascorbate and aldarate metabolism; Mycolic acid biosynthesis; Ubiquinone and other terpenoid-quinone biosynthesis; Arginine biosynthesis; Purine metabolism; Alanine, aspartate and glutamate metabolism; Glycine, serine and threonine metabolism; Monobactam biosynthesis; Cysteine and methionine metabolism; Valine, leucine and isoleucine degradation; Valine, leucine and isoleucine biosynthesis; Lysine biosynthesis; Penicillin and cephalosporin biosynthesis; Carbapenem biosynthesis; Histidine metabolism; Tryptophan metabolism; Phenylalanine, tyrosine and tryptophan biosynthesis; Novobiocin biosynthesis; Cyanoamino acid metabolism; Starch and sucrose metabolism; Streptomycin biosynthesis; Glycerophospholipid metabolism; Glyoxylate and dicarboxylate metabolism; Butanoate metabolism; Riboflavin metabolism; Pantothenate and CoA biosynthesis; Porphyrin metabolism; Terpenoid backbone biosynthesis; Biosynthesis of various plant secondary metabolites
